One subsystem of AGORA2 Enterococcus faecalis SF350, a genome-scale metabolic model of Enterococcus faecalis SF350, version 2.01: 6 reactions and 9 genes.

reaction | equation | compartment | EC | gene rule | PMID
L-arabinitol:NADP oxidoreductase | L-arabinitol + Nicotinamide adenine dinucleotide phosphate <-> L-arabinose + proton + Nicotinamide adenine dinucleotide phosphate - reduced | cytosol | 1.1.1.21 | WUG_RS04585 or WUG_RS17950 | -
D-mannonate hydrolyase | D-Mannonate -> 2-Dehydro-3-deoxy-D-gluconate + Water | cytosol | 4.2.1.8 | WUG_RS16640 | -
2-dehydro-3-deoxygluconokinase | 2-Dehydro-3-deoxy-D-gluconate + ATP -> 2-Dehydro-3-deoxy-D-gluconate 6-phosphate + ADP + proton | cytosol | 2.7.1.178, 2.7.1.45 | WUG_RS15215 | -
L-ribulose-5-phosphate 3-epimerase | L-Ribulose 5-phosphate <-> L-Xylulose 5-phosphate | cytosol | 5.1.3.22, 5.-.-.- | 1169251.3.2790_38.peg or 1169251.3.2802_38.peg or 1169251.3.731_38.peg | -
L-ribulose-phosphate 4-epimerase | L-Ribulose 5-phosphate <-> D-xylulose 5-phosphate(2-) | cytosol | 5.1.3.4 | WUG_RS04555 | -
Rhamnulokinase | ATP + L-xylulose <-> ADP + proton + L-Xylulose 1-phosphate | cytosol | 2.7.1.5 | WUG_RS15255 | -

Subsystem: Pentose and glucuronate interconversions